One subsystem of GCF_002221705.2 (pascalaldo/bigg_models_data), a genome-scale metabolic model of an organism or community that the file does not name: 3 reactions and 5 genes.
The model file names no subsystems; reactions are grouped by the subsystem or pathway that their identifiers have in BiGG, VMH, KEGG or MetaCyc, so a group may be only a fragment of its pathway.

1. Acid phosphatase (FMN), EC 3.1.3.102, 3.1.3.2
   FMN C17H19N4O9P + H2O → Phosphate + Riboflavin C17H20N4O6  (cytosol)
   Genes: CLOINNGCF_002221705_10505 or CLOINNGCF_002221705_20220 or CLOINNGCF_002221705_20225

2. GTP cyclohydrolase II
   GTP + 3 H2O → 2 5 Diamino 6 hydroxy 4 5 phosphoribosylamino pyrimidine + Formate + 2 H+ + Diphosphate  (cytosol)
   Genes: CLOINNGCF_002221705_00025

3. Diaminohydroxyphosphoribosylaminopyrimidine deaminase
   2 5 Diamino 6 hydroxy 4 5 phosphoribosylamino pyrimidine + H2O + H+ → 5-Amino-6-(5'-phosphoribosylamino)uracil + Ammonium  (cytosol)
   Genes: CLOINNGCF_002221705_00035

Subsystem: Riboflavin metabolism